One subsystem of output_orthofinder_from_ec042 (PaulineGHG/aucomana), a genome-scale metabolic model of an organism or community that the file does not name: 3 reactions and 3 genes.

reaction | equation | compartment | EC | gene rule | PMID
N-acetylneuraminate lyase | N-acetylneuraminate ⇌ pyruvate + N-Acetyl-D-mannosamine | cytosol | - | ECIAI1_3367 | -
putative N-acetylmannosamine kinase | N-Acetyl-D-mannosamine + ATP → H+ + N-acetyl-D-mannosamine 6-phosphate + ADP | cytosol | - | ECIAI1_3364 | -
N-acetyl-D-mannosamine-6-phosphate epimerase | N-acetyl-D-mannosamine 6-phosphate ⇌ N-acetyl-D-glucosamine 6-phosphate | cytosol | - | ECIAI1_3365 | -

Subsystem: N-acetylneuraminate and N-acetylmannosamine degradation I